Organism: Saccharomyces cerevisiae S288C
Source: YMDB

Reactions of these enzymes among the pathway's metabolites:
1. PA(14:0/16:1(11Z)) + Hydrogen Ion + Cytidine triphosphate => Pyrophosphate + CDP-DG(14:0/16:1(11Z)); enzyme: Phosphatidate cytidylyltransferase (CDS1), Phosphatidate cytidylyltransferase, mitochondrial (TAM41)
2. CDP-DG(14:0/16:1(11Z)) + Glycerol 3-phosphate => PGP(14:0/16:1(11Z)) + Hydrogen Ion + Cytidine monophosphate; enzyme: CDP-diacylglycerol--glycerol-3-phosphate 3-phosphatidyltransferase (PGS1)
3. PGP(14:0/16:1(11Z)) + Water => Phosphate + PG(14:0/16:1(11Z)); enzyme: Phosphatidylglycerophosphatase GEP4, mitochondrial (GEP4)
4. PG(14:0/16:1(11Z)) + CDP-DG(16:1(9Z)/24:0) => Cytidine monophosphate + Hydrogen Ion + CL(14:0/16:1(11Z)/16:1(9Z)/24:0); enzyme: Cardiolipin synthase (CRD1)
5. CL(14:0/16:1(11Z)/16:1(9Z)/24:0) => 1-MLCL(0:0/16:0/16:0/16:0); enzyme: Cld1p (N1P9W4)
6. 2-MLCL(16:0/16:0/16:0/0:0) => CL(14:0/16:1(11Z)/16:1(9Z)/24:0); enzyme: Taz1p (N1NWI7)

Proteins:
Probable 1-acyl-sn-glycerol-3-phosphate acyltransferase (SLC1, YDL052C, P33333); Glycerol-3-phosphate O-acyltransferase 1 (GPT1, YBL011W, P32784); Glycerol-3-phosphate O-acyltransferase 2 (GPT2, YKR067W, P36148); Lysophospholipid acyltransferase (ALE1, YOR175C, Q08548); CDP-diacylglycerol--glycerol-3-phosphate 3-phosphatidyltransferase (PGS1, YCL004W, P25578); Phosphatidate cytidylyltransferase (CDS1, YBR029C, P38221); Cardiolipin synthase (CRD1, YDL142C, Q07560); Lipase 5 (TGL5, YOR081C, Q12043); Lipase 4 (TGL4, YKR089C, P36165); Phosphatidylglycerophosphatase GEP4, mitochondrial (GEP4, YHR100C, P38812); Taz1p (N1NWI7); Cld1p (N1P9W4); Mitochondrial distribution and morphology protein 35 (MDM35, YKL053C-A, O60200); Mitochondrial distribution and morphology protein 10 (MDM10, YAL010C, P18409); Maintenance of mitochondrial morphology protein 1 (MMM1, YLL006W, P41800); Mitochondrial distribution and morphology protein 34 (MDM34, YGL219C, P53083); Phosphatidate cytidylyltransferase, mitochondrial (TAM41, YGR046W, P53230); Protein UPS1, mitochondrial (UPS1, YLR193C, Q05776); Lysophosphatidic acid:oleoyl-CoA acyltransferase 1 (LOA1, YPR139C, Q06508); Mitochondrial distribution and morphology protein 12 (MDM12, YOL009C, Q92328)

Metabolites:
Coenzyme A; Glycerol 3-phosphate; Pyrophosphate; LPA(16:0/0:0); Cytidine triphosphate; Palmityl-CoA; Dihydroxyacetone phosphate; Cytidine monophosphate; NADPH; NADP; hexadec-2-enoyl-CoA; palmitoyl-CoA; hydron; water; phosphate; PA(16:0/16:1(9Z)); CL(14:0/16:1(11Z)/16:1(9Z)/24:0); 1-MLCL(0:0/16:0/16:0/16:0); 2-MLCL(16:0/16:0/16:0/0:0); CDP-DG(14:0/16:1(11Z)); CDP-DG(16:1(9Z)/24:0); PA(14:0/16:1(11Z)); PGP(14:0/16:1(11Z)); PG(14:0/16:1(11Z)); Glycerone phosphate

Pathway: Cardiolipin Biosynthesis CL(14:0/16:1(11Z)/16:1(9Z)/24:0) (PW009088)